One subsystem of AGORA2 Lactobacillus crispatus 125 2 CHN, a genome-scale metabolic model of Lactobacillus crispatus 125 2 CHN, version 2.01: 3 reactions and 5 genes.
Reactions are grouped by the subsystem they have in other AGORA2 strains.

1. Adenosine Deaminase, EC 3.5.4.4
   Adenosine + H2O + H+ → Inosine + Ammonium  (cytoplasm)
   Genes: 575595.3.peg.811

2. adenosine hydrolase, EC 3.2.2.8
   Adenosine + H2O → Adenine + D-ribose  (cytoplasm)
   Genes: 575595.3.peg.1054 or 575595.3.peg.1970 or 575595.3.peg.815

3. xanthine phosphoribosyltransferase, EC 2.4.2.22, 2.4.2.8
   5-Phospho-alpha-D-ribose 1-diphosphate + Xanthine → Diphosphate + Xanthosine 5-phosphate  (cytoplasm)
   Genes: 575595.3.1600.peg

Subsystem: Purine catabolism